Path2Models BMID000000140607: Purine metabolism
Organism: Methanococcus vannielii (strain SB / ATCC 35089 / DSM 1224)
60 reactions and 83 genes.
The model assigns no subsystems; reactions are grouped by the KEGG pathway of their KEGG reaction, so a group may be only a fragment of its pathway. Arrows are two-way because the pipeline did not curate directions.

1. ATP:pyruvate 2-O-phosphotransferase, EC 2.7.1.40
   pyruvate + ATP <=> H(+) + ADP + phosphoenolpyruvate  (intracellular)
   Genes: pyk or MEVAN_RS06685 or ppsA or MetaCyc_GI04_932_MONOMER

2. GTP:pyruvate 2-O-phosphotransferase, EC 2.7.1.40
   H(+) + pyruvate + GTP <=> H(+) + GDP(2-) + phosphoenolpyruvate  (intracellular)
   Genes: pyk or MEVAN_RS06685

3. IMP:L-aspartate ligase (GDP-forming), EC 6.3.4.4
   H(+) + IMP(2-) + L-aspartate(1-) + GTP <=> 2 H(+) + GDP(2-) + N(6)-(1,2-dicarboxylatoethyl)-AMP(4-) + phosphate  (intracellular)
   Genes: MEVAN_RS03790 or MetaCyc_GI04_754_MONOMER

4. N6-(1,2-dicarboxyethyl)AMP AMP-lyase (fumarate-forming), EC 4.3.2.2
   AMP + fumarate(2-) <=> N(6)-(1,2-dicarboxylatoethyl)-AMP(4-)  (intracellular)
   Genes: purB or MetaCyc_GI04_298_MONOMER

5. ATP:GDP phosphotransferase, EC 2.7.4.6, 2.7.4.8
   H(+) + GTP + ADP <=> ATP + GDP(2-)  (intracellular)
   Genes: MEVAN_RS06685 or pyk or MetaCyc_GI04_1339_MONOMER

6. GTP phosphohydrolase, EC 3.6.1.15, 3.6.1.3, 3.6.1.5, 3.6.5.-, 3.6.5.1, 3.6.5.2, 3.6.5.3, 3.6.5.4, 3.6.5.5, 3.6.5.6, 3.6.5.n1
   H(+) + H2O + GTP <=> H(+) + GDP(2-) + phosphate  (intracellular)
   Genes: MetaCyc_GI04_691_MONOMER

7. dGTP:pyruvate 2-O-phosphotransferase, EC 2.7.1.40
   pyruvate + dGTP(3-) <=> H(+) + dGDP + phosphoenolpyruvate  (intracellular)
   Genes: pyk or MEVAN_RS06685

8. ATP:dGDP phosphotransferase, EC 2.7.4.6
   H(+) + ATP + dGDP <=> dGTP(3-) + ADP  (intracellular)
   Genes: MEVAN_RS06685 or pyk or MetaCyc_GI04_1339_MONOMER

9. 2'-Deoxyguanosine 5'-triphosphate:oxydized-thioredoxin 2'-oxidoreductase, EC 1.17.4.2
   thioredoxin + GTP <=> thioredoxin disulfide + H2O + dGTP(3-)  (intracellular)
   Genes: nrdD

10. Deoxyguanosine 5'-triphosphate:DNA deoxynucleotidyltransferase (DNA-directed), EC 2.7.7.7
   diphosphate(3-) + DNA <=> dGTP(3-) + DNA  (intracellular)
   Genes: polC or MEVAN_RS06255 or MEVAN_RS06260 or pol

11. 2'-Deoxyguanosine 5'-triphosphate diphosphohydrolase, EC 3.5.4.25, 3.6.1.-, 3.6.1.19, 3.6.1.23, 3.6.1.55, 3.6.1.56
   H2O + dGTP(3-) <=> H(+) + diphosphate(3-) + dGMP(2-)  (intracellular)
   Genes: MEVAN_RS06360

12. 2'-Deoxyguanosine 5'-monophosphate phosphohydrolase, EC 3.1.3.2, 3.1.3.31, 3.1.3.5, 3.1.3.6, 3.6.1.11
   H2O + dGMP(2-) <=> 2'-deoxyguanosine + phosphate  (intracellular)
   Genes: surE

13. ATP:deoxyguanosine 5'-phosphotransferase, EC 2.7.1.113, 2.7.1.74
   H(+) + dGMP(2-) + ADP <=> ATP + 2'-deoxyguanosine  (intracellular)
   Genes: surE

14. 5-phosphoribosylamine:diphosphate phospho-alpha-D-ribosyltransferase (glutamate-amidating), EC 2.4.2.14
   H2O + L-glutamine zwitterion + 5-phosphoribosyl diphosphate <=> diphosphate(3-) + 5-phosphonato-D-ribosylaminium(1-) + L-glutamate  (intracellular)
   Genes: purF or MetaCyc_GI04_473_MONOMER

15. Xanthosine-5'-phosphate:L-glutamine amido-ligase (AMP-forming), EC 6.3.4.1, 6.3.5.2
   H2O + 5'-xanthylate(2-) + ATP + L-glutamine zwitterion <=> 2 H(+) + diphosphate(3-) + GMP(3-) + AMP + L-glutamate  (intracellular)
   Genes: guaA or MEVAN_RS03855 or MetaCyc_GI04_972_MONOMER or MetaCyc_GI04_30_MONOMER or MetaCyc_GI04_767_MONOMER

16. 5'-Phosphoribosylformylglycinamide:L-glutamine amido-ligase (ADP-forming), EC 6.3.5.3
   H2O + ATP + L-glutamine zwitterion + N(2)-formyl-N(1)-(5-phospho-D-ribosyl)glycinamide(2-) <=> H(+) + 2-(Formamido)-N1-(5-prime-phosphoribosyl)acetamidine + ADP + L-glutamate + phosphate  (intracellular)
   Genes: purQ or MEVAN_RS06085 or MetaCyc_GI04_1217_MONOMER or MetaCyc_GI04_1218_MONOMER

17. 2-(Formamido)-N1-(5-phosphoribosyl)acetamidine cyclo-ligase (ADP-forming), EC 6.3.3.1
   H(+) + ATP + 2-(Formamido)-N1-(5-prime-phosphoribosyl)acetamidine <=> H(+) + 5-amino-1-(5-phosphonato-D-ribosyl)imidazol-3-ium + ADP + phosphate  (intracellular)
   Genes: purM or MetaCyc_GI04_573_MONOMER

18. 1-(5-phospho-D-ribosyl)-5-amino-4-imidazolecarboxylate carboxy-lyase, EC 4.1.1.21
   2 H(+) + 5-amino-1-(5-phosphonato-D-ribosyl)imidazole-4-carboxylate <=> CO(2) + 5-amino-1-(5-phosphonato-D-ribosyl)imidazol-3-ium  (intracellular)
   Genes: MetaCyc_GI04_1337_MONOMER

19. ATP:carbamate phosphotransferase, EC 2.7.2.2
   2 H(+) + carbamoyl phosphate(2-) + ADP <=> CO(2) + NH4(+) + ATP  (intracellular)

20. Xanthosine-5'-phosphate:ammonia ligase (AMP-forming), EC 6.3.4.1, 6.3.5.2
   2 H(+) + diphosphate(3-) + GMP(3-) + AMP <=> NH4(+) + 5'-xanthylate(2-) + ATP  (intracellular)
   Genes: guaA or MEVAN_RS03855

21. IMP:NAD+ oxidoreductase, EC 1.1.1.205
   H(+) + NADH(2-) + 5'-xanthylate(2-) <=> IMP(2-) + H2O + NAD(+)  (intracellular)
   Genes: guaB or MEVAN_RS06705

22. IMP 1,2-hydrolase (decyclizing), EC 2.1.2.3, 3.5.4.10
   IMP(2-) + H2O <=> 5-formamido-1-(5-phospho-D-ribosyl)imidazole-4-carboxamide(2-)  (intracellular)
   Genes: MEVAN_RS03170 or MetaCyc_GI04_628_MONOMER

23. 5-formaminoimidazole-4-carboxamide-1-beta-D-ribofuranosyl 5'-monophosphate synthetase, EC 6.3.4.-
   ATP + 5-amino-1-(5-phospho-D-ribosyl)imidazole-4-carboxamide(2-) + formate <=> 5-formamido-1-(5-phospho-D-ribosyl)imidazole-4-carboxamide(2-) + ADP + phosphate  (intracellular)
   Genes: MEVAN_RS03500 or MetaCyc_GI04_694_MONOMER

24. 10-Formyltetrahydrofolate:5'-phosphoribosyl-5-amino-4-imidazolecarboxamide formyltransferase, EC 2.1.2.3
   10-formyltetrahydrofolate(2-) + 5-amino-1-(5-phospho-D-ribosyl)imidazole-4-carboxamide(2-) <=> 5-formamido-1-(5-phospho-D-ribosyl)imidazole-4-carboxamide(2-) + (6S)-5,6,7,8-tetrahydrofolate  (intracellular)
   Genes: MEVAN_RS03500 or purT

25. 10-Formyltetrahydrofolate:5'-phosphoribosylglycinamide formyltransferase, EC 2.1.2.2
   H(+) + N(2)-formyl-N(1)-(5-phospho-D-ribosyl)glycinamide(2-) + (6S)-5,6,7,8-tetrahydrofolate <=> 10-formyltetrahydrofolate(2-) + N(1)-(5-phospho-D-ribosyl)glycinamide(1-)  (intracellular)
   Genes: purT

26. 5-Phospho-D-ribosylamine:glycine ligase (ADP-forming), EC 6.3.4.13
   H(+) + N(1)-(5-phospho-D-ribosyl)glycinamide(1-) + ADP + phosphate <=> glycine + ATP + 5-phosphonato-D-ribosylaminium(1-)  (intracellular)
   Genes: purD or MetaCyc_GI04_1428_MONOMER

27. Inosine 5'-monophosphate phosphohydrolase, EC 3.1.3.1, 3.1.3.31, 3.1.3.5
   inosine + phosphate <=> IMP(2-) + H2O  (intracellular)
   Genes: surE

28. Inosine 5'-triphosphate pyrophosphohydrolase, EC 3.6.1.-, 3.6.1.19, 3.6.1.8
   H2O + ITP(3-) <=> H(+) + diphosphate(3-) + IMP(2-)  (intracellular)
   Genes: MEVAN_RS06360

29. ATP diphosphate-lyase (cyclizing; 3',5'-cyclic-AMP-forming), EC 4.6.1.1
   ATP <=> diphosphate(3-) + 3',5'-cyclic AMP(1-)  (intracellular)
   Genes: cyaB or MetaCyc_GI04_391_MONOMER

30. ATP:polynucleotide adenylyltransferase, EC 2.7.7.19, 2.7.7.48, 2.7.7.6
   ATP + A 3'-phosphopolynucleotide <=> diphosphate(3-) + A 3'-phosphopolynucleotide  (intracellular)
   Genes: MEVAN_RS03245 or MEVAN_RS03265 or MEVAN_RS03275 or MEVAN_RS03435 or MEVAN_RS03440 or rpoB or rpoA1 or rpoA2 or MEVAN_RS05645 or MEVAN_RS06520 or MEVAN_RS06580 or MEVAN_RS07355 or spt4 or MEVAN_RS03775

31. GTP:RNA guanylyltransferase (DNA-directed), EC 2.7.7.48, 2.7.7.6
   A 3'-phosphopolynucleotide + GTP <=> diphosphate(3-) + A 3'-phosphopolynucleotide  (intracellular)
   Genes: MEVAN_RS03245 or MEVAN_RS03265 or MEVAN_RS03275 or MEVAN_RS03435 or MEVAN_RS03440 or rpoB or rpoA1 or rpoA2 or MEVAN_RS05645 or MEVAN_RS06520 or MEVAN_RS06580 or MEVAN_RS07355 or spt4 or MEVAN_RS03775

32. Deoxyadenosine 5'-triphosphate:DNA deoxynucleotidyltransferase (DNA-directed), EC 2.7.7.7
   diphosphate(3-) + DNA <=> dATP + DNA  (intracellular)
   Genes: polC or MEVAN_RS06255 or MEVAN_RS06260 or pol

33. 2'-Deoxyadenosine 5'-triphosphate:oxydized-thioredoxin 2'-oxidoreductase, EC 1.17.4.2
   thioredoxin + ATP <=> thioredoxin disulfide + H2O + dATP  (intracellular)
   Genes: nrdD

34. ATP:dADP phosphotransferase, EC 2.7.4.6
   ATP + dADP <=> dATP + ADP  (intracellular)
   Genes: MEVAN_RS06685 or pyk or MetaCyc_GI04_1339_MONOMER

35. dATP:pyruvate 2-O-phosphotransferase, EC 2.7.1.40
   pyruvate + dATP <=> H(+) + dADP + phosphoenolpyruvate  (intracellular)
   Genes: pyk or MEVAN_RS06685

36. ATP:dAMP phosphotransferase, EC 2.7.4.11, 2.7.4.3
   dADP + ADP <=> ATP + dAMP  (intracellular)
   Genes: MEVAN_RS01820

37. 2'-Deoxyadenosine 5'-monophosphate phosphohydrolase, EC 3.1.3.5
   H2O + dAMP <=> 2'-deoxyadenosine + phosphate  (intracellular)
   Genes: surE

38. ATP:deoxyadenosine 5'-phosphotransferase, EC 2.7.1.74, 2.7.1.76
   H(+) + dAMP + ADP <=> ATP + 2'-deoxyadenosine  (intracellular)
   Genes: surE

39. 2'-Deoxyadenosine 5'-diphosphate:oxidized-thioredoxin 2'-oxidoreductase, EC 1.17.4.1
   thioredoxin + ADP <=> thioredoxin disulfide + H2O + dADP  (intracellular)

40. AMP:diphosphate phospho-D-ribosyltransferase, EC 2.4.2.7, 2.4.2.8
   adenine + 5-phosphoribosyl diphosphate <=> diphosphate(3-) + AMP  (intracellular)
   Genes: hpt or MEVAN_RS07870 or MetaCyc_GI04_1185_MONOMER or MetaCyc_GI04_1580_MONOMER

41. GTP diphosphohydrolase (diphosphate-forming), EC 3.5.4.25, 3.6.1.19, 3.6.1.55, 3.6.1.8, 3.6.1.9
   H2O + GTP <=> H(+) + diphosphate(3-) + GMP(3-)  (intracellular)
   Genes: MEVAN_RS06360

42. Guanosine 5'-monophosphate phosphohydrolase, EC 3.1.3.1, 3.1.3.2, 3.1.3.25, 3.1.3.31, 3.1.3.5, 3.1.3.6, 3.6.1.11
   guanosine + phosphate <=> GMP(3-) + H2O  (intracellular)
   Genes: surE

43. GMP:diphosphate 5-phospho-alpha-D-ribosyltransferase, EC 2.4.2.22, 2.4.2.7, 2.4.2.8
   guanine + 5-phosphoribosyl diphosphate <=> diphosphate(3-) + GMP(3-)  (intracellular)
   Genes: hpt or MEVAN_RS07870

44. XTP pyrophosphohydrolase, EC 3.6.1.-, 3.6.1.19
   H(+) + diphosphate(3-) + 5'-xanthylate(2-) <=> XTP(3-) + H2O  (intracellular)
   Genes: MEVAN_RS06360

45. 2'-Deoxyinosine-5'-triphosphate pyrophosphohydrolase, EC 3.6.1.-, 3.6.1.19
   dITP + H2O <=> H(+) + diphosphate(3-) + dIMP  (intracellular)
   Genes: MEVAN_RS06360

46. GTP diphosphate-lyase (cyclizing; 3',5'-cyclic-GMP-forming), EC 4.6.1.1, 4.6.1.2
   diphosphate(3-) + 3',5'-cyclic GMP(1-) <=> GTP  (intracellular)
   Genes: cyaB

47. 1-(5'-Phosphoribosyl)-5-amino-4-imidazolecarboxamide:pyrophosphate phosphoribosyltransferase, EC 2.4.2.7
   5-phosphoribosyl diphosphate + 5-amino-4-imidazolecarboxyamide <=> diphosphate(3-) + 5-amino-1-(5-phospho-D-ribosyl)imidazole-4-carboxamide(2-)  (intracellular)
   Genes: hpt or MEVAN_RS07870

48. 1-(5'-Phosphoribosyl)-5-amino-4-(N-succinocarboxamide)-imidazole AMP-lyase, EC 4.3.2.2
   (2S)-2-[5-amino-1-(5-O-phosphonato-beta-D-ribosyl)imidazole-4-carboxamido]succinate <=> 5-amino-1-(5-phospho-D-ribosyl)imidazole-4-carboxamide(2-) + fumarate(2-)  (intracellular)
   Genes: purB or MetaCyc_GI04_298_MONOMER

49. Xanthosine 5'-phosphate phosphohydrolase, EC 3.1.3.5
   H2O + 5'-xanthylate(2-) <=> xanthosine + phosphate  (intracellular)
   Genes: surE

50. ATP:D-ribose-5-phosphate diphosphotransferase, EC 2.7.6.1
   H(+) + AMP + 5-phosphoribosyl diphosphate <=> ATP + D-ribose 5-phosphate  (intracellular)
   Genes: MEVAN_RS07225 or MetaCyc_GI04_1447_MONOMER

51. 1-(5-Phosphoribosyl)-5-amino-4-carboxyimidazole:L-aspartate ligase (ADP-forming), EC 6.3.2.6
   H(+) + (2S)-2-[5-amino-1-(5-O-phosphonato-beta-D-ribosyl)imidazole-4-carboxamido]succinate + ADP + phosphate <=> ATP + L-aspartate(1-) + 5-amino-1-(5-phosphonato-D-ribosyl)imidazole-4-carboxylate  (intracellular)
   Genes: purC or MetaCyc_GI04_1745_MONOMER

52. 5-carboxyamino-1-(5-phospho-D-ribosyl)imidazole carboxymutase, EC 5.4.99.18
   5-amino-1-(5-phosphonato-D-ribosyl)imidazole-4-carboxylate <=> 5-carboxylatoamino-1-(5-O-phosphonato-D-ribosyl)imidazole(3-)  (intracellular)
   Genes: purE

53. ATP:ADP phosphatransferase, EC 2.4.2.12, 2.7.4.6, 3.6.4.10
   ATP + ADP <=> ATP + ADP  (intracellular)
   Genes: MEVAN_RS06685 or pyk

54. ATP:AMP phosphotransferase, EC 2.7.4.3
   AMP + ATP <=> 2 ADP  (intracellular)
   Genes: MEVAN_RS01820 or MetaCyc_GI04_358_MONOMER

55. ATP:IDP phosphotransferase, EC 2.7.4.6
   H(+) + ATP + IDP <=> ITP(3-) + ADP  (intracellular)
   Genes: MEVAN_RS06685

56. ATP:dIDP phosphotransferase, EC 2.7.4.6
   dIDP + ATP <=> dITP + ADP  (intracellular)
   Genes: MEVAN_RS06685

57. ATP phosphohydrolase, EC 3.6.3.6
   H2O + ATP <=> H(+) + ADP + phosphate  (intracellular)
   Genes: MEVAN_RS01855 or MEVAN_RS01860 or MEVAN_RS01865 or MEVAN_RS01870 or MEVAN_RS01875 or MEVAN_RS01880 or MEVAN_RS01885 or MEVAN_RS01890 or MEVAN_RS01895 or MetaCyc_GI04_106_MONOMER or MetaCyc_GI04_1336_MONOMER or MetaCyc_GI04_1215_MONOMER or MetaCyc_GI04_909_MONOMER or MetaCyc_GI04_968_MONOMER or MetaCyc_GI04_228_MONOMER or MetaCyc_GI04_90_MONOMER

58. ATP:adenosine 5'-phosphotransferase, EC 2.7.1.20, 2.7.1.74
   H(+) + AMP + ADP <=> adenosine + ATP  (intracellular)
   Genes: surE

59. Adenosine 5'-monophosphate phosphohydrolase, EC 3.1.3.1, 3.1.3.2, 3.1.3.31, 3.1.3.5, 3.1.3.6, 3.6.1.11, 3.6.1.5, 3.6.1.9
   adenosine + phosphate <=> AMP + H2O  (intracellular)
   Genes: surE

60. Adenosine:phosphate alpha-D-ribosyltransferase, EC 2.4.2.1, 2.4.2.28
   adenosine + phosphate <=> adenine + alpha-D-ribose 1-phosphate(2-)  (intracellular)